One subsystem of AGORA2 Staphylococcus epidermidis NIHLM020, a genome-scale metabolic model of Staphylococcus epidermidis NIHLM020, version 2.01: 11 reactions and 17 genes.

1. Phosphoacetylglucosamine Mutase, EC 5.4.2.3
   N-acetyl-D-glucosamine 6-phosphate(2-) <=> N-Acetyl-D-glucosamine 1-phosphate  (cytosol)
   Genes: WP_002495578.1 or HMPREF9981_RS02815

2. UDP-N-Acetylglucosamine Diphosphorylase, EC 2.7.7.23
   N-Acetyl-D-glucosamine 1-phosphate + H+ + UTP => Diphosphate + UDP-N-acetyl-alpha-D-glucosamine(2-)  (cytosol)
   Genes: 979213.3.2036_5_4.peg

3. UDP-N-acetylglucosamine 2-epimerase, EC 5.1.3.14
   UDP-N-acetyl-alpha-D-glucosamine(2-) <=> UDP-N-acetyl-D-mannosamine  (cytosol)
   Genes: wecB [WP_001829933.1] or HMPREF9981_RS02925

4. beta-1,4-N-acetylmannosaminyltransferase, EC 2.4.1.187
   UDP-N-acetyl-D-mannosamine + Undecaprenyl diphospho N-acetyl-glucosamine <=> N-Acetyl-beta-D-mannosaminyl-1,4-N-acetyl-D- glucosaminyldiphosphoundecaprenol + H+ + UDP  (cytosol)
   Genes: HMPREF9981_RS09700 or WP_002495310.1

5. UDP-N-acetyl-D-glucosamine 2-epimerase (Hydrolysis), EC 3.2.1.183, 5.1.3.14, 5.1.3.7
   H2O + UDP-N-acetyl-alpha-D-glucosamine(2-) <=> N-acetyl-D-mannosamine + H+ + UDP  (cytosol)
   Genes: HMPREF9981_RS02925 or wecB [WP_001829933.1]

6. UDP-N-Acetylglucosamine 4-Epimerase, EC 5.1.3.7
   UDP-N-acetyl-alpha-D-glucosamine(2-) <=> UDP-N-acetyl-D-galactosamine(2-)  (cytosol)
   Genes: EQW00_RS11050 [WP_001832307.1]

7. UDP-N-acetylglucosamine 1-carboxyvinyltransferase (EC 2.5.1.7)
   Phosphoenolpyruvate + UDP-N-acetyl-alpha-D-glucosamine(2-) <=> phosphate + UDP-N-acetyl-3-O-(1-carboxyvinyl)-D-glucosamine  (cytosol)
   Genes: WP_002500594.1 or HMPREF9981_RS02875 or EQW00_RS04090 [WP_001829922.1] or HMPREF9981_RS02980

8. N-Acetylglucosamine-6-Phosphate Deacetylase, EC 3.5.1.25
   N-acetyl-D-glucosamine 6-phosphate(2-) + H2O => Acetate + D-Glucosamine 6-phosphate  (cytosol)
   Genes: HMPREF9981_RS10105 or nagA [WP_001830343.1]

9. Glucosamine-6-Phosphate Deaminase, EC 3.5.99.6
   D-Glucosamine 6-phosphate + H2O => D-Fructose 6-phosphate + Ammonium  (cytosol)
   Genes: HMPREF9981_RS09365 or nagB [WP_001832077.1]

10. Glutamine-Fructose-6-Phosphate Transaminase, EC 2.6.1.16
   D-Fructose 6-phosphate + L-glutamine => D-Glucosamine 6-phosphate + L-glutamate  (cytosol)
   Genes: 979213.3.1713.peg

11. UDPglucosamine 4-epimerase
   UDP-glucosamine <=> UDP-galactosamine  (cytosol)
   Genes: EQW00_RS11050 [WP_001832307.1]

Subsystem: Aminosugar metabolism